Inositol phosphate metabolism in Corallococcus coralloides (strain ATCC 25202 / DSM 2259 / NBRC 100086 / M2)
Subsystem of Path2Models BMID000000141142, a genome-scale metabolic model of Corallococcus coralloides (strain ATCC 25202 / DSM 2259 / NBRC 100086 / M2). It holds 8 reactions and 6 genes.
The model assigns no subsystems; reactions are grouped by the KEGG pathway of their KEGG reaction, so a group may be only a fragment of its pathway. Arrows are two-way because the pipeline did not curate directions.

- glycerone phosphate <=> D-glyceraldehyde 3-phosphate in the intracellular. D-glyceraldehyde-3-phosphate aldose-ketose-isomerase (EC 5.3.1.1), encoded by COCOR_05244. KEGG R01015.
- beta-D-glucose 6-phosphate(2-) <=> 1D-myo-inositol 3-phosphate(2-) in the intracellular. 1D-myo-inositol-3-phosphate lyase (isomerizing) (EC 5.5.1.4), encoded by COCOR_00219 or COCOR_00421. KEGG R07324.
- H2O + 1D-myo-inositol 3-phosphate(2-) <=> myo-inositol + phosphate in the intracellular. 1D-myo-Inositol 3-phosphate phosphohydrolase (EC 3.1.3.25), encoded by COCOR_01938. KEGG R01187.
- H2O + 1D-myo-inositol 4-phosphate(2-) <=> myo-inositol + phosphate in the intracellular. 1D-myo-Inositol 4-phosphate phosphohydrolase (EC 3.1.3.25), encoded by COCOR_01938. KEGG R01186.
- H2O + 1D-myo-inositol 1-phosphate(2-) <=> myo-inositol + phosphate in the intracellular. 1D-myo-Inositol 1-phosphate phosphohydrolase (EC 3.1.3.25), encoded by COCOR_01938. KEGG R01185.
- H2O + 1D-myo-inositol hexakisphosphate <=> 1D-myo-inositol 1,2,4,5,6-pentakisphosphate(10-) + phosphate in the intracellular. myo-Inositol-hexakisphosphate 3-phosphohydrolase (EC 3.1.3.62, 3.1.3.8), encoded by COCOR_02242. KEGG R03371.
- CoA + 3-oxopropanoate + NAD(+) <=> NADH(2-) + CO(2) + acetyl-CoA(4-) in the intracellular. 3-Oxopropanoate:NAD+ oxidoreductase (decarboxylating, CoA-acetylating) (EC 1.2.1.-, 1.2.1.18, 1.2.1.27), encoded by COCOR_00098. KEGG R00705.
- CO(2) + acetyl-CoA(4-) + NADPH <=> CoA + 3-oxopropanoate + NADP(+) in the intracellular. 3-Oxopropanoate:NADP+ oxidoreductase (decarboxylating, CoA-acetylating) (EC 1.2.1.-, 1.2.1.18), encoded by COCOR_00098. KEGG R00706.